1787.14 (emmamglass/ProbioticsAndWomensHealth): Fatty acid biosynthesis
Organism: Mycobacterium szulgai
43 reactions and 104 genes.
The model file names no subsystems; reactions are grouped by the subsystem or pathway that their identifiers have in BiGG, VMH, KEGG or MetaCyc, so a group may be only a fragment of its pathway.
Identifiers like myo:OEM_14520 are KEGG genes, often of other species, which seem to stand in for this genome's matching genes.

- NADP + R-3-hydroxypalmitoyl-acyl-carrierprotein- + 2 H+ <-> NADPH + 3-oxohexadecanoyl-acp in the cytosol. (3R)-3-Hydroxypalmitoyl-[acyl-carrier-protein]:NADP+ oxidoreductase (EC 1.1.1.100, 2.3.1.85, 2.3.1.86), encoded by myo:OEM_14520 or arca:HC352_04655 or sma:SAVERM_7259 or brw:GOP56_10450 or mcz:BN45_50912 or vga:BSQ33_14210 or mmar:MODMU_1763 or cwo:Cwoe_2839 or mye:AB431_15990 or ssan:NX02_03085 or mfj:MFLOJ_33560 or mmi:MMAR_5288 or myo:OEM_22800 or mit:OCO_07580 or mcz:BN45_100058 or pko:PKOR_18575 or hqi:H9L05_06265 or mkn:MKAN_16780 or mmi:MMAR_4927 or ndk:I601_0570 or dwd:DSCW_59070 or cyj:Cyan7822_4673 or psyh:D0S48_15960 or cgc:Cyagr_3231 or aba:Acid345_0265 or rer:RER_51740 or rce:RC1_1571 or mnv:MNVI_06170 or mav:MAV_1572 or amn:RAM_07280 or sus:Acid_2442 or amd:AMED_4941 or dwd:DSCW_59060 or asd:AS9A_3620 or mkn:MKAN_15770 or src:M271_36090 or sacg:FDZ84_06455 or cthm:CFE_0983.
- Myristoyl-ACP + Malonyl-acyl-carrierprotein- <-> CO2 + 3-oxohexadecanoyl-acp + ACP in the cytosol. 3-oxoacyl-[acyl-carrier-protein] synthase (EC 2.3.1.179, 2.3.1.180, 2.3.1.41), encoded by salj:SMD11_1654 or mtj:J112_20430 or mcz:BN45_50912 or salu:DC74_5495 or src:M271_46370 or ahg:AHOG_15040 or pfla:Pflav_056890 or nop:Nos7524_5381 or toq:HCG51_04705 or pfla:Pflav_008170 or msm:MSMEG_1204 or src:M271_39565 or srw:TUE45_01288 or src:M271_04700 or asd:AS9A_3620.
- Butyryl-ACP + Malonyl-acyl-carrierprotein- <-> CO2 + ACP + 3-Oxohexanoyl-[acp] in the cytosol. 3-oxo-hexanoyl-[acyl-carrier protein] synthase (EC 2.3.1.179, 2.3.1.180, 2.3.1.41), encoded by salj:SMD11_1654 or mtj:J112_20430 or mcz:BN45_50912 or salu:DC74_5495 or src:M271_46370 or ahg:AHOG_15040 or pfla:Pflav_056890 or nop:Nos7524_5381 or toq:HCG51_04705 or pfla:Pflav_008170 or msm:MSMEG_1204 or src:M271_39565 or srw:TUE45_01288 or src:M271_04700 or asd:AS9A_3620.
- D-3-Hydroxyhexanoyl-[acp] + NADP <-> 3-Oxohexanoyl-[acp] + NADPH in the cytosol. 3-Hydroxyhexanoyl-[Acyl-Carrier Protein] Reductase (EC 1.1.1.100, 2.3.1.85, 2.3.1.86), encoded by myo:OEM_14520 or arca:HC352_04655 or sma:SAVERM_7259 or brw:GOP56_10450 or mcz:BN45_50912 or vga:BSQ33_14210 or mmar:MODMU_1763 or cwo:Cwoe_2839 or mye:AB431_15990 or ssan:NX02_03085 or mfj:MFLOJ_33560 or mmi:MMAR_5288 or myo:OEM_22800 or mit:OCO_07580 or mcz:BN45_100058 or pko:PKOR_18575 or hqi:H9L05_06265 or mkn:MKAN_16780 or mmi:MMAR_4927 or ndk:I601_0570 or dwd:DSCW_59070 or cyj:Cyan7822_4673 or psyh:D0S48_15960 or cgc:Cyagr_3231 or aba:Acid345_0265 or rer:RER_51740 or rce:RC1_1571 or mnv:MNVI_06170 or mav:MAV_1572 or amn:RAM_07280 or sus:Acid_2442 or amd:AMED_4941 or dwd:DSCW_59060 or asd:AS9A_3620 or mkn:MKAN_15770 or src:M271_36090 or sacg:FDZ84_06455 or cthm:CFE_0983.
- Octanoyl-ACP + Malonyl-acyl-carrierprotein- <-> CO2 + 3-oxodecanoyl-acp + ACP in the cytosol. 3-oxo-decanoyl-[acyl-carrier protein] synthase (EC 2.3.1.179, 2.3.1.180, 2.3.1.41), encoded by salj:SMD11_1654 or mtj:J112_20430 or mcz:BN45_50912 or salu:DC74_5495 or src:M271_46370 or ahg:AHOG_15040 or pfla:Pflav_056890 or nop:Nos7524_5381 or toq:HCG51_04705 or pfla:Pflav_008170 or msm:MSMEG_1204 or src:M271_39565 or srw:TUE45_01288 or src:M271_04700 or asd:AS9A_3620.
- (R)-3-Hydroxydecanoyl-[acyl-carrier protein] + NADP <-> 3-oxodecanoyl-acp + NADPH + H+ in the cytosol. (3R)-3-Hydroxydecanoyl-[acyl-carrier-protein]:NADP+ oxidoreductase (EC 1.1.1.100, 2.3.1.85, 2.3.1.86), encoded by myo:OEM_14520 or arca:HC352_04655 or sma:SAVERM_7259 or brw:GOP56_10450 or mcz:BN45_50912 or vga:BSQ33_14210 or mmar:MODMU_1763 or cwo:Cwoe_2839 or mye:AB431_15990 or ssan:NX02_03085 or mfj:MFLOJ_33560 or mmi:MMAR_5288 or myo:OEM_22800 or mit:OCO_07580 or mcz:BN45_100058 or pko:PKOR_18575 or hqi:H9L05_06265 or mkn:MKAN_16780 or mmi:MMAR_4927 or ndk:I601_0570 or dwd:DSCW_59070 or cyj:Cyan7822_4673 or psyh:D0S48_15960 or cgc:Cyagr_3231 or aba:Acid345_0265 or rer:RER_51740 or rce:RC1_1571 or mnv:MNVI_06170 or mav:MAV_1572 or amn:RAM_07280 or sus:Acid_2442 or amd:AMED_4941 or dwd:DSCW_59060 or asd:AS9A_3620 or mkn:MKAN_15770 or src:M271_36090 or sacg:FDZ84_06455 or cthm:CFE_0983.
- Dodecanoyl-ACP + Malonyl-acyl-carrierprotein- <-> CO2 + 3-oxotetradecanoyl-acp + ACP in the cytosol. Beta-Ketoacyl-Acp Synthetase (EC 2.3.1.179, 2.3.1.180, 2.3.1.41), encoded by salj:SMD11_1654 or mtj:J112_20430 or mcz:BN45_50912 or salu:DC74_5495 or src:M271_46370 or ahg:AHOG_15040 or pfla:Pflav_056890 or nop:Nos7524_5381 or toq:HCG51_04705 or pfla:Pflav_008170 or msm:MSMEG_1204 or src:M271_39565 or srw:TUE45_01288 or src:M271_04700 or asd:AS9A_3620.
- HMA + NADP <-> 3-oxotetradecanoyl-acp + NADPH in the cytosol. 3-Oxo-Meristoyl-[Acyl-Carrier Protein] Reductase (EC 1.1.1.100, 2.3.1.85, 2.3.1.86), encoded by myo:OEM_14520 or arca:HC352_04655 or sma:SAVERM_7259 or brw:GOP56_10450 or mcz:BN45_50912 or vga:BSQ33_14210 or mmar:MODMU_1763 or cwo:Cwoe_2839 or mye:AB431_15990 or ssan:NX02_03085 or mfj:MFLOJ_33560 or mmi:MMAR_5288 or myo:OEM_22800 or mit:OCO_07580 or mcz:BN45_100058 or pko:PKOR_18575 or hqi:H9L05_06265 or mkn:MKAN_16780 or mmi:MMAR_4927 or ndk:I601_0570 or dwd:DSCW_59070 or cyj:Cyan7822_4673 or psyh:D0S48_15960 or cgc:Cyagr_3231 or aba:Acid345_0265 or rer:RER_51740 or rce:RC1_1571 or mnv:MNVI_06170 or mav:MAV_1572 or amn:RAM_07280 or sus:Acid_2442 or amd:AMED_4941 or dwd:DSCW_59060 or asd:AS9A_3620 or mkn:MKAN_15770 or src:M271_36090 or sacg:FDZ84_06455 or cthm:CFE_0983.
- Hexanoyl-ACP + H+ + Malonyl-acyl-carrierprotein- <-> CO2 + 3-oxooctanoyl-acp + ACP in the cytosol. 3-oxo-octanoyl-[acyl-carrier protein] synthase (EC 2.3.1.179, 2.3.1.180, 2.3.1.41), encoded by salj:SMD11_1654 or mtj:J112_20430 or mcz:BN45_50912 or salu:DC74_5495 or src:M271_46370 or ahg:AHOG_15040 or pfla:Pflav_056890 or nop:Nos7524_5381 or toq:HCG51_04705 or pfla:Pflav_008170 or msm:MSMEG_1204 or src:M271_39565 or srw:TUE45_01288 or src:M271_04700 or asd:AS9A_3620.
- (R)-3-Hydroxyoctanoyl-[acyl-carrier protein] + NADP <-> 3-oxooctanoyl-acp + NADPH + H+ in the cytosol. (3R)-3-Hydroxyoctanoyl-[acyl-carrier-protein]:NADP+ oxidoreductase (EC 1.1.1.100, 2.3.1.85, 2.3.1.86), encoded by myo:OEM_14520 or arca:HC352_04655 or sma:SAVERM_7259 or brw:GOP56_10450 or mcz:BN45_50912 or vga:BSQ33_14210 or mmar:MODMU_1763 or cwo:Cwoe_2839 or mye:AB431_15990 or ssan:NX02_03085 or mfj:MFLOJ_33560 or mmi:MMAR_5288 or myo:OEM_22800 or mit:OCO_07580 or mcz:BN45_100058 or pko:PKOR_18575 or hqi:H9L05_06265 or mkn:MKAN_16780 or mmi:MMAR_4927 or ndk:I601_0570 or dwd:DSCW_59070 or cyj:Cyan7822_4673 or psyh:D0S48_15960 or cgc:Cyagr_3231 or aba:Acid345_0265 or rer:RER_51740 or rce:RC1_1571 or mnv:MNVI_06170 or mav:MAV_1572 or amn:RAM_07280 or sus:Acid_2442 or amd:AMED_4941 or dwd:DSCW_59060 or asd:AS9A_3620 or mkn:MKAN_15770 or src:M271_36090 or sacg:FDZ84_06455 or cthm:CFE_0983.
- Acetyl-ACP + Malonyl-acyl-carrierprotein- <-> CO2 + Acetoacetyl-ACP + ACP in the cytosol. Acetoacetyl-[Acyl-Carrier Protein] Synthase (EC 2.3.1.179, 2.3.1.180, 2.3.1.41), encoded by salj:SMD11_1654 or mtj:J112_20430 or mcz:BN45_50912 or salu:DC74_5495 or src:M271_46370 or ahg:AHOG_15040 or pfla:Pflav_056890 or nop:Nos7524_5381 or toq:HCG51_04705 or pfla:Pflav_008170 or msm:MSMEG_1204 or src:M271_39565 or srw:TUE45_01288 or src:M271_04700 or asd:AS9A_3620.
- (R)-3-Hydroxybutanoyl-[acyl-carrier protein] + NADP <-> Acetoacetyl-ACP + NADPH in the cytosol. (3R)-3-Hydroxybutanoyl-[acyl-carrier protein]:NADP+ oxidoreductase (EC 1.1.1.100, 2.3.1.85, 2.3.1.86), encoded by myo:OEM_14520 or arca:HC352_04655 or sma:SAVERM_7259 or brw:GOP56_10450 or mcz:BN45_50912 or vga:BSQ33_14210 or mmar:MODMU_1763 or cwo:Cwoe_2839 or mye:AB431_15990 or ssan:NX02_03085 or mfj:MFLOJ_33560 or mmi:MMAR_5288 or myo:OEM_22800 or mit:OCO_07580 or mcz:BN45_100058 or pko:PKOR_18575 or hqi:H9L05_06265 or mkn:MKAN_16780 or mmi:MMAR_4927 or ndk:I601_0570 or dwd:DSCW_59070 or cyj:Cyan7822_4673 or psyh:D0S48_15960 or cgc:Cyagr_3231 or aba:Acid345_0265 or rer:RER_51740 or rce:RC1_1571 or mnv:MNVI_06170 or mav:MAV_1572 or amn:RAM_07280 or sus:Acid_2442 or amd:AMED_4941 or dwd:DSCW_59060 or asd:AS9A_3620 or mkn:MKAN_15770 or src:M271_36090 or sacg:FDZ84_06455 or cthm:CFE_0983.
- Decanoyl-ACP + Malonyl-acyl-carrierprotein- <-> CO2 + 3-oxododecanoyl-acp + ACP in the cytosol. 3-oxo-dodecanoyl-[acyl-carrier protein] synthase (EC 2.3.1.179, 2.3.1.180, 2.3.1.41), encoded by salj:SMD11_1654 or mtj:J112_20430 or mcz:BN45_50912 or salu:DC74_5495 or src:M271_46370 or ahg:AHOG_15040 or pfla:Pflav_056890 or nop:Nos7524_5381 or toq:HCG51_04705 or pfla:Pflav_008170 or msm:MSMEG_1204 or src:M271_39565 or srw:TUE45_01288 or src:M271_04700 or asd:AS9A_3620.
- D-3-Hydroxydodecanoyl-[acp] + NADP <-> 3-oxododecanoyl-acp + NADPH in the cytosol. 3-Oxo-Dodecanoyl-[Acyl-Carrier Protein] Reductase (EC 1.1.1.100, 2.3.1.85, 2.3.1.86), encoded by myo:OEM_14520 or arca:HC352_04655 or sma:SAVERM_7259 or brw:GOP56_10450 or mcz:BN45_50912 or vga:BSQ33_14210 or mmar:MODMU_1763 or cwo:Cwoe_2839 or mye:AB431_15990 or ssan:NX02_03085 or mfj:MFLOJ_33560 or mmi:MMAR_5288 or myo:OEM_22800 or mit:OCO_07580 or mcz:BN45_100058 or pko:PKOR_18575 or hqi:H9L05_06265 or mkn:MKAN_16780 or mmi:MMAR_4927 or ndk:I601_0570 or dwd:DSCW_59070 or cyj:Cyan7822_4673 or psyh:D0S48_15960 or cgc:Cyagr_3231 or aba:Acid345_0265 or rer:RER_51740 or rce:RC1_1571 or mnv:MNVI_06170 or mav:MAV_1572 or amn:RAM_07280 or sus:Acid_2442 or amd:AMED_4941 or dwd:DSCW_59060 or asd:AS9A_3620 or lkm:EFP84_19320 or mkn:MKAN_15770 or src:M271_36090 or sacg:FDZ84_06455 or cthm:CFE_0983.
- hexadecanoyl-acp + H+ + Malonyl-acyl-carrierprotein- <-> 3-Oxostearoyl-[acp] + CO2 + ACP in the cytosol. 3-Oxoacyl-[Acyl-Carrier-Protein] Synthase Homolog (EC 2.3.1.-, 2.3.1.179, 2.3.1.41), encoded by salj:SMD11_1654 or mtj:J112_20430 or mcz:BN45_50912 or salu:DC74_5495 or src:M271_46370 or ahg:AHOG_15040 or pfla:Pflav_056890 or nop:Nos7524_5381 or toq:HCG51_04705 or pfla:Pflav_008170 or msm:MSMEG_1204 or src:M271_39565 or srw:TUE45_01288 or src:M271_04700 or asd:AS9A_3620.
- H2O + Octanoyl-ACP <-> octanoate + H+ + ACP in the cytosol. Fatty-Acyl-Acp Hydrolase (N-C8:0) (EC 3.1.2.-, 3.1.2.14), encoded by ppm:PPSC2_11385 or taz:TREAZ_2032 or tum:CBW65_18050 or lfb:C1X05_14395 or age:AA314_07695 or cpas:Clopa_4832 or tab:CIG75_11035.
- H2O + Decanoyl-ACP <-> Decanoate + H+ + ACP in the cytosol. Fatty-Acyl-Acp Hydrolase (N-C10:0) (EC 3.1.2.-, 3.1.2.14), encoded by ppm:PPSC2_11385 or taz:TREAZ_2032 or tum:CBW65_18050 or lfb:C1X05_14395 or age:AA314_07695 or cpas:Clopa_4832 or tab:CIG75_11035.
- H2O + Dodecanoyl-ACP <-> ddca + H+ + ACP in the cytosol. 3.1.2.21-RXN (EC 3.1.2.14), encoded by ppm:PPSC2_11385 or taz:TREAZ_2032 or tum:CBW65_18050 or lfb:C1X05_14395 or age:AA314_07695 or cpas:Clopa_4832 or tab:CIG75_11035.
- H+ + Malonyl-CoA + ACP <-> CoA + Malonyl-acyl-carrierprotein- in the cytosol. FabD (EC 2.3.1.39, 2.3.1.85, 2.3.1.86), encoded by mcz:BN45_50912 or spun:BFF78_19305 or mkn:MKAN_03335 or mce:MCAN_06481 or asd:AS9A_3620 or lkm:EFP84_19320 or nno:NONO_c04040.
- Acetyl-CoA + ACP <-> CoA + Acetyl-ACP in the cytosol. 3-oxoacyl-[acyl-carrier-protein] synthase III, beta-ketoacyl-ACP synthase III / 3-ketoacyl-acyl carrier protein synthase III (KAS III) (EC 2.3.1.179, 2.3.1.180, 2.3.1.38), encoded by mcz:BN45_50912 or asd:AS9A_3620 or lkm:EFP84_19320.
- Palmitate + ATP + CoA -> PPi + AMP + H+ + Palmitoyl-CoA in the cytosol. Acyl-Coenzyme A Ligase (EC 6.2.1.3), encoded by mfj:MFLOJ_50670 or axe:P40_16245 or mpa:MAP_3601 or dov:DSCO28_25990 or mkn:MKAN_25855 or asoc:CB4_02826 or mfj:MFLOJ_01350 or kal:KALB_7698 or mkn:MKAN_21580 or pdr:H681_12310 or mfj:MFLOJ_42870 or nno:NONO_c38320 or mmal:CKJ54_23195 or halm:FCF25_08255 or mshg:MSG_00399 or cai:Caci_4379 or reh:H16_A1295 or bli:BL01325 or mkn:MKAN_27700 or fre:Franean1_2941 or mgi:Mflv_0027 or mmi:MMAR_1948 or pchi:PC41400_07750 or mfj:MFLOJ_07040 or pset:THL1_3625 or noa:BKM31_00340 or sen:SACE_3153 or aoi:AORI_6599 or anx:ACH33_13190 or bxe:Bxe_C0867 or svt:SVTN_28845.
- ATP + Acetyl-CoA + H2CO3 -> ADP + Phosphate + H+ + Malonyl-CoA in the cytosol. ACCOACr (EC 6.4.1.2), encoded by mmi:MMAR_1251 or maad:AZF01_19930 or mkn:MKAN_05620 or rbm:TEF_07015 or mkn:MKAN_03355 or mtf:TBFG_13247 or rpd:RPD_2432 or npl:FGF80_18115.
- (R)-3-Hydroxyoctanoyl-[acyl-carrier protein] <-> (2E)-Octenoyl-[acp] + H2O in the cytosol. Fatty-Acid Synthase (EC 2.3.1.85, 2.3.1.86, 4.2.1.58), encoded by mcz:BN45_50912 or asd:AS9A_3620 or lkm:EFP84_19320.
- NAD + Octanoyl-ACP <-> NADH + H+ + (2E)-Octenoyl-[acp] in the cytosol. Trans Oct-2-Enoyl-[Acp] Reductase (EC 1.3.1.9, 2.3.1.86), encoded by mcz:BN45_50912 or caba:SBC2_30110 or mia:OCU_25850 or asd:AS9A_3620.
- NADPH + H+ + (2E)-Octenoyl-[acp] <-> NADP + Octanoyl-ACP in the cytosol. Enoyl-[Acyl-Carrier-Protein] Reductase (Nadph) (N-C8:0) (EC 1.3.1.10, 1.3.1.39, 2.3.1.85), encoded by caba:SBC2_30110 or lkm:EFP84_19320.
- HMA <-> (2E)-Tetradecenoyl-[acp] + H2O in the cytosol. Fatty-Acid Synthase (EC 2.3.1.85, 2.3.1.86, 4.2.1.59), encoded by mcz:BN45_50912 or asd:AS9A_3620 or lkm:EFP84_19320.
- NAD + Myristoyl-ACP <-> NADH + 2 H+ + (2E)-Tetradecenoyl-[acp] in the cytosol. C-acyltransferase(decarboxylating, oxoacyl- and enoyl-reducing) (EC 1.3.1.9, 2.3.1.86), encoded by mcz:BN45_50912 or caba:SBC2_30110 or mia:OCU_25850 or asd:AS9A_3620.
- NADP + Myristoyl-ACP <-> NADPH + 2 H+ + (2E)-Tetradecenoyl-[acp] in the cytosol. C-acyltransferase(decarboxylating, oxoacyl- and enoyl-reducing and (EC 1.3.1.10, 2.3.1.85), encoded by caba:SBC2_30110 or lkm:EFP84_19320.
- D-3-Hydroxyhexanoyl-[acp] <-> H2O + (2E)-Hexenoyl-[acp] in the cytosol. Fatty-Acid Synthase (EC 2.3.1.85, 2.3.1.86, 4.2.1.58), encoded by mcz:BN45_50912 or asd:AS9A_3620 or lkm:EFP84_19320.
- NAD + Hexanoyl-ACP <-> (2E)-Hexenoyl-[acp] + NADH + H+ in the cytosol. Trans Hex-2-Enoyl-[Acp]-Reductase (EC 1.3.1.9, 2.3.1.86), encoded by mcz:BN45_50912 or caba:SBC2_30110 or mia:OCU_25850 or asd:AS9A_3620.
- NADPH + H+ + (2E)-Hexenoyl-[acp] <-> NADP + Hexanoyl-ACP in the cytosol. Enoyl-[Acyl-Carrier-Protein] Reductase (Nadph) (N-C6:0) (EC 1.3.1.10, 1.3.1.39, 2.3.1.85), encoded by caba:SBC2_30110 or lkm:EFP84_19320.
- 2 H+ + R-3-hydroxypalmitoyl-acyl-carrierprotein- <-> H2O + (2E)-Hexadecenoyl-[acp] in the cytosol. Fatty-Acid Synthase (EC 2.3.1.85, 2.3.1.86, 4.2.1.61), encoded by mcz:BN45_50912 or asd:AS9A_3620 or lkm:EFP84_19320.
- NAD + hexadecanoyl-acp <-> (2E)-Hexadecenoyl-[acp] + NADH + H+ in the cytosol. 2enoyl-acp reductase (c16:0) (EC 1.3.1.9, 2.3.1.86), encoded by mcz:BN45_50912 or caba:SBC2_30110 or mia:OCU_25850 or asd:AS9A_3620.
- NADPH + H+ + (2E)-Hexadecenoyl-[acp] <-> NADP + hexadecanoyl-acp in the cytosol. Hexadecanoyl-[Acyl-Carrier Protein:Malonyl-Coa (EC 1.3.1.10, 2.3.1.85), encoded by caba:SBC2_30110 or lkm:EFP84_19320.
- (R)-3-Hydroxydecanoyl-[acyl-carrier protein] <-> H2O + H+ + (2E)-Decenoyl-[acp] in the cytosol. Fatty-Acid Synthase (EC 2.3.1.85, 2.3.1.86, 4.2.1.58), encoded by mcz:BN45_50912 or asd:AS9A_3620 or lkm:EFP84_19320.
- NAD + Decanoyl-ACP <-> (2E)-Decenoyl-[acp] + NADH + 2 H+ in the cytosol. 2enoyl-acp reductase (c10:0) (EC 1.3.1.9, 2.3.1.86), encoded by mcz:BN45_50912 or caba:SBC2_30110 or mia:OCU_25850 or asd:AS9A_3620.
- NADPH + 2 H+ + (2E)-Decenoyl-[acp] <-> NADP + Decanoyl-ACP in the cytosol. Enoyl-[Acyl-Carrier-Protein] Reductase (Nadph) (N-C10:0) (EC 1.3.1.10, 2.3.1.85), encoded by caba:SBC2_30110 or lkm:EFP84_19320.
- (R)-3-Hydroxybutanoyl-[acyl-carrier protein] <-> H2O + But-2-enoyl-[acyl-carrier protein] in the cytosol. Crotonoyl-[Acyl-Carrier-Protein] Hydratase (EC 4.2.1.58), encoded by mcz:BN45_50912 or asd:AS9A_3620 or lkm:EFP84_19320.
- NAD + Butyryl-ACP <-> But-2-enoyl-[acyl-carrier protein] + NADH + 2 H+ in the cytosol. 2enoyl-acp reductase (c4:0) (EC 1.3.1.9, 2.3.1.86), encoded by mcz:BN45_50912 or caba:SBC2_30110 or mia:OCU_25850 or asd:AS9A_3620.
- NADPH + 2 H+ + But-2-enoyl-[acyl-carrier protein] <-> NADP + Butyryl-ACP in the cytosol. Enoyl-[Acyl-Carrier-Protein] Reductase (Nadph) (N-C4:0) (EC 1.3.1.10), encoded by caba:SBC2_30110 or lkm:EFP84_19320.
- D-3-Hydroxydodecanoyl-[acp] <-> H2O + (2E)-Dodecenoyl-[acp] in the cytosol. Fatty-Acid Synthase (EC 2.3.1.85, 2.3.1.86, 4.2.1.58), encoded by mcz:BN45_50912 or asd:AS9A_3620 or lkm:EFP84_19320.
- NAD + Dodecanoyl-ACP <-> (2E)-Dodecenoyl-[acp] + NADH + 2 H+ in the cytosol. Trans Dodec-2-Enoyl-[Acp] Reductase (EC 1.3.1.9, 2.3.1.86), encoded by mcz:BN45_50912 or caba:SBC2_30110 or mia:OCU_25850 or asd:AS9A_3620.
- NADPH + 2 H+ + (2E)-Dodecenoyl-[acp] <-> NADP + Dodecanoyl-ACP in the cytosol. Enoyl-[Acyl-Carrier-Protein] Reductase (Nadph) (N-C12:0) (EC 1.3.1.10, 1.3.1.39, 2.3.1.85), encoded by caba:SBC2_30110 or lkm:EFP84_19320.